Novobiocin biosynthesis in Streptococcus thermophilus (strain ATCC BAA-250 / LMG 18311)
Subsystem of Path2Models BMID000000141855, a genome-scale metabolic model of Streptococcus thermophilus (strain ATCC BAA-250 / LMG 18311). It holds 2 reactions and 2 genes.
The model assigns no subsystems; reactions are grouped by the KEGG pathway of their KEGG reaction, so a group may be only a fragment of its pathway. Arrows are two-way because the pipeline did not curate directions.

1. Prephenate:NAD+ oxidoreductase(decarboxylating), EC 1.3.1.12, 1.3.1.43, 1.3.1.52
   prephenate + NAD(+) <=> NADH(2-) + CO(2) + 3-(4-hydroxyphenyl)pyruvate  (intracellular)
   Genes: stu0642 or MetaCyc_GI6K_687_MONOMER
   KEGG R01728

2. L-tyrosine:2-oxoglutarate aminotransferase, EC 2.6.1.1, 2.6.1.5, 2.6.1.57, 2.6.1.9
   2-oxoglutarate + L-tyrosine zwitterion <=> 3-(4-hydroxyphenyl)pyruvate + L-glutamate  (intracellular)
   KEGG R00734